Unified Creole Potato Metabolic Model (oquinterol/GEMs-Phureja-Creole): oleate biosynthesis I (plants)
Organism: an organism or community that the file does not name
5 reactions and 59 genes.
The model file names no subsystems; reactions are grouped by the subsystem or pathway that their identifiers have in BiGG, VMH, KEGG or MetaCyc, so a group may be only a fragment of its pathway.

reaction | equation | compartment | EC | gene rule | PMID
rxn12282_r0: acyl coa transferase (c18:1(c9)) | ATP + CoA + Oleate <=> PPi + AMP + H+ + cis-octadec-9-enoyl-coa | r0 | 6.2.1.3 | g116406.t1 or g117224.t1 or g118368.t1 or g120520.t1 or g121339.t1 or g121341.t1 or g138557.t1 or g158378.t1 or g158379.t1 or AAE15 [g159770.t1] or LACS9 [g177399.t1] or g202757.t1 or g204200.t1 or g21156.t1 or LACS7 [g23057.t1] or LACS2 [g24242.t1] | -
rxn12282_x0: acyl coa transferase (c18:1(c9)) | ATP + CoA + Oleate <=> PPi + AMP + H+ + cis-octadec-9-enoyl-coa | compartment x0 | 6.2.1.3 | g116406.t1 or g117224.t1 or g118368.t1 or g120520.t1 or g121339.t1 or g121341.t1 or g138557.t1 or g158378.t1 or g158379.t1 or AAE15 [g159770.t1] or LACS9 [g177399.t1] or g202757.t1 or g204200.t1 or g21156.t1 or LACS7 [g23057.t1] or LACS2 [g24242.t1] | -
rxn24508_d0: RXN-7903 | 2 O2 + 2 Stearoyl-[acyl-carrier protein] + 2 Reduced-ferredoxins + 21 H+ <=> 4 H2O + 2 O-(S-(9Z)-octadecenoylpantetheine-4'-phosphoryl)-L-serine residue + 2 Oxidized-ferredoxins | d0 | 1.14.19.2 | ACPD [g175382.t1] or g175389.t1 or g175392.t1 or ACPD [g176182.t1] or g176185.t1 or g2285.t1 or g2286.t1 or g2288.t1 or g2294.t1 or g2295.t1 or g3413.t1 or g3415.t1 or g3417.t1 or g3418.t1 or g42177.t1 or g97425.t1 or SSI2 [g97975.t1] or g98268.t1 or g98269.t1 or g98270.t1 or g98281.t1 or g98283.t1 or g98288.t1 or g98295.t1 or g98301.t1 or g98302.t1 or g98304.t1 or g98306.t1 or g98310.t1 or g98314.t1 or g98316.t1 or g99484.t1 or g99485.t1 or g99490.t1 or g99492.t1 or g99499.t1 or g99502.t1 or g99509.t1 or g99510.t1 | -
rxn17803_d0: Acyl-[acyl-carrier protein] hydrolase | H2O + H+ + O-(S-(9Z)-octadecenoylpantetheine-4'-phosphoryl)-L-serine residue <=> Oleate + ACP | d0 | 3.1.2.14 | g102016.t1 or FATB [g202617.t1] or FATB [g204034.t1] or g44812.t1 or g69672.t1 or g70141.t1 | -
rxn12282_d0: acyl coa transferase (c18:1(c9)) | ATP + CoA + Oleate <=> PPi + AMP + H+ + cis-octadec-9-enoyl-coa | d0 | 6.2.1.3 | g116406.t1 or g117224.t1 or g118368.t1 or g120520.t1 or g121339.t1 or g121341.t1 or g138557.t1 or g158378.t1 or g158379.t1 or AAE15 [g159770.t1] or LACS9 [g177399.t1] or g202757.t1 or g204200.t1 or g21156.t1 or LACS7 [g23057.t1] or LACS2 [g24242.t1] | -

Genes: g116406.t1, g117224.t1, g118368.t1, g120520.t1, g121339.t1, g121341.t1, g138557.t1, g158378.t1, g158379.t1, AAE15, LACS9, g202757.t1, g204200.t1, g21156.t1, LACS7, LACS2, g102016.t1, FATB, g44812.t1, g69672.t1, g70141.t1, ACPD, g175389.t1, g175392.t1, g176185.t1, g2285.t1, g2286.t1, g2288.t1, g2294.t1, g2295.t1, g3413.t1, g3415.t1, g3417.t1, g3418.t1, g42177.t1, g97425.t1, SSI2, g98268.t1, g98269.t1, g98270.t1, g98281.t1, g98283.t1, g98288.t1, g98295.t1, g98301.t1, g98302.t1, g98304.t1, g98306.t1, g98310.t1, g98314.t1, g98316.t1, g99484.t1, g99485.t1, g99490.t1, g99492.t1, g99499.t1, g99502.t1, g99509.t1, g99510.t1